reannotated_base_v3 (JBEI/OMG): Nicotinate and nicotinamide metabolism
Organism: an organism or community that the file does not name
24 reactions and 18 genes.
The model file names no subsystems; reactions are grouped by the subsystem or pathway that their identifiers have in BiGG, VMH, KEGG or MetaCyc, so a group may be only a fragment of its pathway.

1. RXNBWI-18.d (R00103), EC 3.6.1.22, 3.6.1.9
   H2O + NAD <-> AMP + Nicotinamide ribonucleotide  (cytosol)

2. Nicotinamide-nucleotide adenylyltransferase (R00137), EC 2.7.7.1, 2.7.7.18
   ATP + Nicotinamide ribonucleotide <-> NAD + PPi  (cytosol)
   Genes: Pd630_LPD09005204

3. Methylitaconate delta2-delta3-isomerase (R03070), EC 5.3.3.6
   Methylitaconate <-> Dimethylmaleic acid  (cytosol)

4. RXNBWI-19.x (R00104), EC 2.7.1.23
   ATP + NAD <-> NADP + ADP  (cytosol)
   Genes: Pd630_LPD05020

5. 6-hydroxynicotinate 3-monooxygenase (R08764), EC 1.14.13.114
   NADH + O2 + H+ + 6-Hydroxynicotinate <-> H2O + NAD + CO2 + 2,5-Dihydroxypyridine  (cytosol)

6. 2,5-dihydroxypyridine:oxygen 5,6-oxidoreductase (R09125), EC 1.13.11.9
   O2 + 2,5-Dihydroxypyridine <-> N-Formyl maleamic acid  (cytosol)

7. N-formylmaleamic acid amidohydrolase (R09126), EC 3.5.1.106
   H2O + N-Formyl maleamic acid <-> Formate + Maleamate  (cytosol)

8. maleamate amidohydrolase (R03540), EC 3.5.1.107
   NH3 + Maleate <-> H2O + Maleamate  (cytosol)

9. (S)-2-hydroxymethylglutarate:NAD+ oxidoreductase (R07985), EC 1.1.1.291
   NADH + H+ + 2-Formylglutarate <-> NAD + (S)-2-(Hydroxymethyl)glutarate  (cytosol)

10. NADP+ 2'-phosphohydrolase (R00118), EC 3.1.3.-, 3.1.3.2
   H2O + NADP <-> NAD + Phosphate  (cytosol)

11. Glutamine-dependent NAD(+) synthetase (R00189), EC 6.3.1.5, 6.3.5.1
   ATP + NH3 + Deamido-NAD <-> NAD + PPi + AMP  (cytosol)
   Genes: Pd630_LPD03099

12. (R)-6-hydroxynicotine:oxygen oxidoreductase (R07170), EC 1.5.3.6
   H2O + O2 + (R)-6-Hydroxynicotine <-> H2O2 + 6-Hydroxypseudooxynicotine  (cytosol)

13. 6-hydroxypseudooxynicotinemonooxygenase (R07514), EC 1.5.99.14
   H2O + A + 6-Hydroxypseudooxynicotine <-> AH2 + 2,6-Dihydroxypseudooxynicotine  (cytosol)

14. 2,6-dihydroxypseudooxynicotinehydrolase (R07515), EC 3.7.1.-, 3.7.1.19
   H2O + 2,6-Dihydroxypseudooxynicotine <-> 2,6-Dihydroxypyridine + 4-Methylaminobutyrate  (cytosol)

15. 2,6-dihydroxypyridine,NADH:oxygen oxidoreductase (3-hydroxylating) (R04130), EC 1.14.13.10
   NADH + O2 + H+ + 2,6-Dihydroxypyridine <-> H2O + NAD + 2,3,6-Trihydroxypyridine  (cytosol)

16. 4-methylaminobutyrate oxidase (demethylating) (R10102), EC 1.5.3.-, 1.5.3.19
   H2O + O2 + 4-Methylaminobutyrate <-> H2O2 + Formaldehyde + GABA  (cytosol)

17. NAD nucleosidase, mitochondrial (R00102), EC 3.2.2.5, 3.2.2.6
   H2O + NAD <-> Nicotinamide + ADPribose  (cytosol)

18. Nicotinamidase (R01268), EC 3.5.1.19, 3.5.1.4
   H2O + Nicotinamide <-> NH3 + Niacin  (cytosol)
   Genes: Pd630_LPD091153 or Pd630_LPD05567

19. Nicotinate phosphoribosyltransferase (R01724), EC 2.4.2.11
   ADP + Phosphate + PPi + Nicotinate ribonucleotide <-> H2O + ATP + H+ + PRPP + Niacin  (cytosol)
   Genes: Pd630_LPD05566

20. Nicotinate-nucleotide pyrophosphorylase [carboxylating] (R03348), EC 2.4.2.19
   CO2 + PPi + Nicotinate ribonucleotide <-> PRPP + Quinolinate  (cytosol)
   Genes: Pd630_LPD140305

21. glycerone phosphate:iminosuccinate alkyltransferase (cyclizing) (R04292), EC 2.5.1.72
   2 H2O + Phosphate + Quinolinate <-> Glycerone-phosphate + Iminoaspartate  (cytosol)
   Genes: Pd630_LPD140307

22. 3,3'-bipyridine-2,2',5,5',6,6'-hexol:NAD+ 11-oxidoreductase (R10131), EC 1.1.1.328
   NAD + 3,3'-bipyridine-2,2',5,5',6,6'-hexol <-> NADH + H+ + Blue pigment  (cytosol)

23. Pyridine nucleotide transhydrogenase (R00112), EC 1.6.1.1, 1.6.1.2
   NAD + NADPH <-> NADH + NADP  (cytosol)
   Genes: (Pd630_LPD005112 or Pd630_LPD04790 or Pd630_LPD13035 or Pd630_LPD04789 or Pd630_LPD13033 or Pd630_LPD005111 or Pd630_LPD0906287) or (Pd630_LPD005110 or Pd630_LPD13032 or Pd630_LPD04788)

24. 2,3-Dimethylmalate pyruvate-lyase (R01355), EC 4.1.3.32
   2,3-Dimethylmalate <-> Pyruvate + Propionate  (cytosol)